One subsystem of KBase model GCF_000024265.1, a genome-scale metabolic model of Eggerthella lenta DSM 2243: 10 reactions.
The model file names no subsystems; reactions are grouped by the subsystem or pathway that their identifiers have in BiGG, VMH, KEGG or MetaCyc, so a group may be only a fragment of its pathway.

- ATP + heptosyl-heptosyl-kdo2-lipidA => ADP + 4 H+ + phospho-heptosyl-heptosyl-kdo2-lipidA in the cytosol. LPS heptose kinase I (LPS core synthesis), no gene assigned.
- ADP-L-glycero-D-manno-heptose + phospho-heptosyl-heptosyl-kdo2-lipidA => ADP + heptosyl-phospho-heptosyl-heptosyl-kdo2-lipidA in the cytosol. heptosyltransferase III (LPS core synthesis), no gene assigned.
- ATP + heptosyl-phospho-heptosyl-heptosyl-kdo2-lipidA => ADP + H+ + phospho-heptosyl-phospho-heptosyl-heptosyl-kdo2-lipidA in the cytosol. LPS heptose kinase II (LPS core synthesis), no gene assigned.
- CMP-KDO + phospho-heptosyl-phospho-heptosyl-heptosyl-kdo2-lipidA => CMP + H+ + kdo-phospho-heptosyl-phospho-heptosyl-heptosyl-kdo2-lipidA in the cytosol. 3-deoxy-D-manno-octulosonic acid transferase III (LPS core biosynthesis), no gene assigned.
- 4 H+ + dTDP-rhamnose + kdo-phospho-heptosyl-phospho-heptosyl-heptosyl-kdo2-lipidA => dTDP + inner core oligosaccharide lipid A in the cytosol. rhamnosyltransferase I (LPS core biosynthesis), no gene assigned.
- UDP-glucose + inner core oligosaccharide lipid A => UDP + 4 H+ + glucosyl-inner core oligosaccharide lipid A in the cytosol. glucosyltransferase I (LPS core synthesis), no gene assigned.
- UDP-glucose + glucosyl-inner core oligosaccharide lipid A => UDP + galactosyl-glucosyl-inner core oligosaccharide lipid A in the cytosol. galactosyltransferase I (LPS core synthesis), no gene assigned.
- UDP-glucose + galactosyl-glucosyl-inner core oligosaccharide lipid A => UDP + glucosyl-galactosyl-glucosyl-inner core oligosaccharide lipid A in the cytosol. glucosyltransferase II (LPS core synthesis), no gene assigned.
- UDP-glucose + glucosyl-galactosyl-glucosyl-inner core oligosaccharide lipid A => UDP + glucosyl-glucosyl-galactosyl-glucosyl-inner core oligosaccharide lipid A in the cytosol. glucosyltransferase III (LPS core synthesis), no gene assigned.
- ADP-L-glycero-D-manno-heptose + glucosyl-glucosyl-galactosyl-glucosyl-inner core oligosaccharide lipid A => ADP + core oligosaccharide lipid A in the cytosol. heptosyltransferase IV (LPS core synthesis), no gene assigned.

Subsystem: Lipopolysaccharide Biosynthesis / Recycling